S55_minglc_871_04-11-2021 (andreas-wagner-uzh/community-assembly-2022): Caffeine metabolism
Organism: an organism or community that the file does not name
9 reactions.
The model file names no subsystems; reactions are grouped by the subsystem or pathway that their identifiers have in BiGG, VMH, KEGG or MetaCyc, so a group may be only a fragment of its pathway.

- NADH + O2 + H+ + Caffeine -> H2O + NAD + Formaldehyde + Theobromine in the cytosol. rxn07745, no gene assigned.
- NADPH + O2 + H+ + Theophylline -> H2O + NADP + Formaldehyde + 3-Methylxanthine in the cytosol. rxn07764, no gene assigned.
- NADPH + O2 + H+ + 3-Methylxanthine -> H2O + NADP + Formaldehyde + xan in the cytosol. rxn07758, no gene assigned.
- NADH + O2 + H+ + Paraxanthine -> H2O + NAD + Formaldehyde + 1-Methylxanthine in the cytosol. rxn07749, no gene assigned.
- NADPH + O2 + H+ + 1-Methylxanthine -> H2O + NADP + Formaldehyde + xan in the cytosol. rxn07760, no gene assigned.
- NADH + O2 + H+ + 1-Methylxanthine -> H2O + NAD + Formaldehyde + xan in the cytosol. rxn07759, no gene assigned.
- NADPH + O2 + H+ + Paraxanthine -> H2O + NADP + Formaldehyde + 1-Methylxanthine in the cytosol. rxn07750, no gene assigned.
- NADPH + O2 + H+ + Paraxanthine -> H2O + NADP + Formaldehyde + 7-Methylxanthine in the cytosol. rxn07748, no gene assigned.
- NADPH + O2 + H+ + Theophylline -> H2O + NADP + Formaldehyde + 1-Methylxanthine in the cytosol. rxn07766, no gene assigned.